One subsystem of Path2Models BMID000000142315, a genome-scale metabolic model of Geobacter sulfurreducens (strain DL-1 / KN400): 29 reactions and 46 genes.
The model assigns no subsystems; reactions are grouped by the KEGG pathway of their KEGG reaction, so a group may be only a fragment of its pathway. Arrows are two-way because the pipeline did not curate directions.

reaction | equation | compartment | EC | gene rule | PMID
acetyl-CoA:phosphate acetyltransferase | CoA + acetyl phosphate(2-) ⇌ acetyl-CoA(4-) + phosphate | intracellular | 2.3.1.8 | KN400_2652 | -
acetyl-CoA:enzyme N6-(dihydrolipoyl)lysine S-acetyltransferase | dihydrolipoylprotein + acetyl-CoA(4-) ⇌ CoA + [Dihydrolipoyllysine-residue acetyltransferase] S-acetyldihydrolipoyllysine | intracellular | 2.3.1.12 | KN400_2384 or KN400_2597 or KN400_2385 or KN400_2391 or KN400_2394 or KN400_2535 or KN400_2595 or KN400_2596 | -
R03270 | H(+) + [Dihydrolipoyllysine-residue acetyltransferase] S-acetyldihydrolipoyllysine + Thiamine diphosphate ⇌ 2-Hydroxyethyl-ThPP + Enzyme N6-(lipoyl)lysine | intracellular | 1.2.4.1 | KN400_2385 or KN400_2391 or KN400_2595 or KN400_2596 or KN400_2384 or KN400_2394 or KN400_2535 or KN400_2597 | -
pyruvate:thiamin diphosphate acetaldehydetransferase (decarboxylating) | H(+) + H(+) + pyruvate + Thiamine diphosphate ⇌ CO(2) + 2-Hydroxyethyl-ThPP | intracellular | 1.2.4.1, 2.2.1.6, 4.1.1.1 | KN400_2385 or KN400_2391 or KN400_2595 or KN400_2596 or KN400_1936 or KN400_1937 or KN400_2384 or KN400_2394 or KN400_2535 or KN400_2597 | -
GTP:oxaloacetate carboxy-lyase (adding GTP;phosphoenolpyruvate-forming) | H(+) + oxaloacetate + GTP ⇌ CO(2) + GDP(2-) + phosphoenolpyruvate | intracellular | 4.1.1.32 | KN400_3329 | -
ITP:oxaloacetate carboxy-lyase (adding ITP; phosphoenolpyruvate-forming) | H(+) + CO(2) + phosphoenolpyruvate + IDP ⇌ ITP(3-) + oxaloacetate | intracellular | 4.1.1.32, 4.1.1.49 | KN400_3329 | -
(S)-malate:NAD+ oxidoreductase | H(+) + NADH(2-) + oxaloacetate ⇌ NAD(+) + (S)-malate | intracellular | 1.1.1.299, 1.1.1.37, 1.1.1.38 | KN400_1493 | -
(S)-malate hydro-lyase (fumarate-forming) | H2O + fumarate(2-) ⇌ (S)-malate | intracellular | 4.2.1.2 | KN400_0974 | -
(S)-malate:NAD+ oxidoreductase (decarboxylating) | NAD(+) + (S)-malate ⇌ NADH(2-) + CO(2) + pyruvate | intracellular | 1.1.1.38, 1.1.1.39, 1.1.1.40, 4.1.1.3 | KN400_2254 or KN400_1724 | -
(S)-Malate:NADP+ oxidoreductase(oxaloacetate-decarboxylating) | CO(2) + pyruvate + NADPH ⇌ NADP(+) + (S)-malate | intracellular | 1.1.1.38, 1.1.1.39, 1.1.1.40, 4.1.1.3 | KN400_1724 | -
(S)-malate:NADP+ oxidoreductase | H(+) + oxaloacetate + NADPH ⇌ NADP(+) + (S)-malate | intracellular | 1.1.1.299, 1.1.1.82 | KN400_1493 | -
pyruvate:ferredoxin 2-oxidoreductase (CoA-acetylating) | H(+) + CO(2) + reduced ferredoxin + acetyl-CoA(4-) ⇌ CoA + oxidized ferredoxin + pyruvate | intracellular | 1.2.7.-, 1.2.7.1 | KN400_2127 or KN400_2384 or KN400_2385 or KN400_2391 or KN400_2394 or KN400_2535 or KN400_2595 or KN400_2596 or KN400_2597 or KN400_0073 | -
ATP:pyruvate 2-O-phosphotransferase | pyruvate + ATP ⇌ H(+) + ADP + phosphoenolpyruvate | intracellular | 2.7.1.40 | KN400_3276 or KN400_1086 or KN400_0783 | -
ATP:pyruvate,phosphate phosphotransferase | pyruvate + ATP + phosphate ⇌ H(+) + diphosphate(3-) + AMP + phosphoenolpyruvate | intracellular | 2.7.9.1 | KN400_0558 | -
ATP:pyruvate,water phosphotransferase | H2O + pyruvate + ATP ⇌ 2 H(+) + AMP + phosphoenolpyruvate + phosphate | intracellular | 2.7.9.2 | KN400_0783 or KN400_3276 | -
NTP:pyruvate O2-phosphotransferase | pyruvate + ribonucleoside triphosphate ⇌ ribonucleoside diphosphate + phosphoenolpyruvate | intracellular | 2.7.1.40 | KN400_3276 or KN400_0783 | -
ATP:oxaloacetate carboxy-lyase (transphosphorylating;phosphoenolpyruvate-forming) | CO(2) + ADP + phosphoenolpyruvate ⇌ ATP + oxaloacetate | intracellular | 4.1.1.49 | KN400_3329 | -
Pyruvate:carbon-dioxide ligase (ADP-forming) | pyruvate + ATP + bicarbonate ⇌ H(+) + oxaloacetate + ADP + phosphate | intracellular | 6.4.1.1 | KN400_2376 | -
phosphate:oxaloacetate carboxy-lyase (adding phosphate;phosphoenolpyruvate-forming) | H(+) + oxaloacetate + phosphate ⇌ CO(2) + H2O + phosphoenolpyruvate | intracellular | 4.1.1.31 | KN400_3329 | -
oxaloacetate carboxy-lyase (pyruvate-forming) | H(+) + oxaloacetate ⇌ CO(2) + pyruvate | intracellular | 1.1.1.38, 1.1.1.40, 4.1.1.-, 4.1.1.3 | KN400_2376 | -
Acetyl-CoA:formate C-acetyltransferase | CoA + pyruvate ⇌ acetyl-CoA(4-) + formate | intracellular | 1.97.1.4, 2.3.1.54 | KN400_2127 or KN400_2384 or KN400_2385 or KN400_2391 or KN400_2394 or KN400_2535 or KN400_2595 or KN400_2596 or KN400_2597 | -
acetyl-CoA:3-methyl-2-oxobutanoate C-acetyltransferase (thioester-hydrolysing, carboxymethyl-forming) | H2O + acetyl-CoA(4-) + 3-methyl-2-oxobutanoate ⇌ H(+) + CoA + (2S)-2-isopropylmalate(2-) | intracellular | 2.3.3.13, 4.1.3.12 | KN400_1821 or KN400_1932 | -
acetyl-CoA:2-oxoglutarate C-acetyltransferase (thioester-hydrolysing, carboxymethyl forming) | H2O + 2-oxoglutarate + acetyl-CoA(4-) ⇌ H(+) + (2R)-homocitrate + CoA | intracellular | 2.3.3.14, 4.1.3.21 | KN400_0924 | -
Acetyl-CoA:carbon-dioxide ligase (ADP-forming) | H(+) + malonyl-CoA(5-) + ADP + phosphate ⇌ acetyl-CoA(4-) + ATP + bicarbonate | intracellular | 6.4.1.2 | KN400_1431 or KN400_2041 or KN400_2042 or KN400_2312 | -
diphosphate:acetate phosphotransferase | acetyl phosphate(2-) + phosphate ⇌ diphosphate(3-) + acetate | intracellular | 2.7.2.12 | KN400_2653 or KN400_3393 | -
ATP:acetate phosphotransferase | acetyl phosphate(2-) + ADP ⇌ acetate + ATP | intracellular | 2.7.2.1, 2.7.2.15 | KN400_2653 or KN400_3393 | -
Acetyl phosphate phosphohydrolase | H2O + acetyl phosphate(2-) ⇌ H(+) + acetate + phosphate | intracellular | 3.6.1.7 | KN400_0870 | -
enzyme N6-(dihydrolipoyl)lysine:NAD+ oxidoreductase | H(+) + NADH(2-) + Enzyme N6-(lipoyl)lysine ⇌ dihydrolipoylprotein + NAD(+) | intracellular | 1.8.1.4 | KN400_2394 or KN400_2535 or KN400_1494 or KN400_1495 or KN400_1496 or KN400_1497 or KN400_1885 or KN400_1886 or KN400_1887 or KN400_1888 or KN400_2396 or KN400_2397 or KN400_2384 or KN400_2385 or KN400_2391 or KN400_2595 or KN400_2596 or KN400_2597 | -
Succinate:ubiquinone oxidoreductase | succinate(2-) + Ubiquinone ⇌ Ubiquinol + fumarate(2-) | intracellular | 1.3.5.1 | KN400_1152 or KN400_1153 or KN400_1154 | -

Genes: KN400_2385, KN400_2391, KN400_2595, KN400_2596, KN400_1936, KN400_1937, KN400_2384, KN400_2394, KN400_2535, KN400_2597, KN400_3276, KN400_1086, KN400_0783, KN400_1494, KN400_1495, KN400_1496, KN400_1497, KN400_1885, KN400_1886, KN400_1887, KN400_1888, KN400_2396, KN400_2397, KN400_3329, KN400_0974, KN400_1493, KN400_2376, KN400_1821, KN400_1932, KN400_0924, KN400_2652, KN400_2653, KN400_3393, KN400_0558, KN400_2254, KN400_1724, KN400_2127, KN400_1431, KN400_2041, KN400_2042, KN400_2312, KN400_0870, KN400_0073, KN400_1152, KN400_1153, KN400_1154

Subsystem: Pyruvate metabolism